Glutamate metabolism in an organism or community that the file does not name
Subsystem of GCF_009876415.1 (pascalaldo/bigg_models_data), a genome-scale metabolic model of an organism or community that the file does not name. It holds 6 reactions and 12 genes.
The model file names no subsystems; reactions are grouped by the subsystem or pathway that their identifiers have in BiGG, VMH, KEGG or MetaCyc, so a group may be only a fragment of its pathway.

1. UDP N acetylglucosamine diphosphorylase, EC 2.7.7.23
   N-Acetyl-D-glucosamine 1-phosphate + H+ + UTP <=> Diphosphate + UDP-N-acetyl-D-galactosamine  (cytosol)
   Genes: CLOINNGCF_009876415_08645

2. Glutamine synthetase, EC 6.3.1.2
   ATP + L-Glutamate + Ammonium => ADP + L-Glutamine + H+ + Phosphate  (cytosol)
   Genes: CLOINNGCF_009876415_09670 or CLOINNGCF_009876415_11085

3. Glutaminase, EC 1.4.1.13, 1.4.7.1, 3.5.1.2, 3.5.1.38, 4.3.3.6, 6.3.4.2, 6.3.5.2, 6.3.5.4, 6.3.5.5
   L-Glutamine + H2O => L-Glutamate + Ammonium  (cytosol)
   Genes: CLOINNGCF_009876415_08895 or CLOINNGCF_009876415_21035

4. Glutamate dehydrogenase (NADP), EC 1.4.1.13, 1.4.1.3, 1.4.1.4
   L-Glutamate + H2O + NADP+ <=> 2-Oxoglutarate + H+ + NADPH + Ammonium  (cytosol)
   Genes: CLOINNGCF_009876415_05820 or CLOINNGCF_009876415_09650

5. Glutamate synthase  NADH2, EC 1.4.1.14
   2-Oxoglutarate + L-Glutamine + H+ + NADH => 2 L-Glutamate + NAD+  (cytosol)
   Genes: CLOINNGCF_009876415_08895 or (CLOINNGCF_009876415_09470 and CLOINNGCF_009876415_09655 and CLOINNGCF_009876415_09660 and CLOINNGCF_009876415_09665)

6. Glutamate synthase (NADPH), EC 1.4.1.13
   2-Oxoglutarate + L-Glutamine + H+ + NADPH => 2 L-Glutamate + NADP+  (cytosol)
   Genes: CLOINNGCF_009876415_08895 or CLOINNGCF_009876415_09660 or (CLOINNGCF_009876415_03660 and CLOINNGCF_009876415_09660)